Pantothenate and CoA biosynthesis in Aerococcus christensenii
Subsystem of 87541.3 (emmamglass/ProbioticsAndWomensHealth), a genome-scale metabolic model of Aerococcus christensenii. It holds 9 reactions and 7 genes.
The model file names no subsystems; reactions are grouped by the subsystem or pathway that their identifiers have in BiGG, VMH, KEGG or MetaCyc, so a group may be only a fragment of its pathway.
The model names genes by KEGG entries, such as acg:AWM71_06075. These are probably homologs, not this organism's own genes.

- Pantetheine + ATP <-> Phosphopantetheine + ADP + H+ in the cytosol. ATP:pantothenate 4'-phosphotransferase (EC 2.7.1.33, 2.7.1.34), encoded by acg:AWM71_06075.
- ATP + Phosphopantetheine -> PPi + Dephospho-CoA in the cytosol. Pantetheine-Phosphate Adenylyltransferase (EC 2.7.7.3), encoded by acg:AWM71_01955.
- Dephospho-CoA + ATP -> ADP + CoA + H+ in the cytosol. Dephospho-Coa Kinase (EC 2.7.1.24), encoded by acg:AWM71_04955.
- PAN + ATP <-> 4-phosphopantothenate + ADP + H+ in the cytosol. ATP:pantothenate 4'-phosphotransferase (EC 2.7.1.33), encoded by acg:AWM71_06075.
- 4-phosphopantothenate + CTP + L-Cysteine -> PPi + CMP + 2 H+ + (R)-4'-Phosphopantothenoyl-L-cysteine in the cytosol. (R)-4'-Phosphopantothenate:L-Cysteine Ligase (EC 6.3.2.5), encoded by acg:AWM71_01780.
- N-Pantothenoylcysteine + ATP <-> (R)-4'-Phosphopantothenoyl-L-cysteine + ADP + H+ in the cytosol. ATP:pantothenate 4'-phosphotransferase (EC 2.7.1.33), encoded by acg:AWM71_06075.
- (R)-4'-Phosphopantothenoyl-L-cysteine + H+ -> CO2 + Phosphopantetheine in the cytosol. N-[(R)-4'-Phosphopantothenoyl]-L-cysteine carboxy-lyase (EC 4.1.1.36), encoded by acg:AWM71_01780.
- apo-ACP + CoA <-> ACP + Adenosine 3-5-bisphosphate in the cytosol. CoA:apo-[acyl-carrier-protein] pantetheinephosphotransferase (EC 2.7.8.-, 2.7.8.7), encoded by acg:AWM71_04325.
- Pantoate + NADP <-> 2-Dehydropantoate + NADPH + H+ in the cytosol. (R)-Pantoate:NADP+ 2-oxidoreductase (EC 1.1.1.169), encoded by sdz:Asd1617_00381 or acg:AWM71_00210.